AGORA2 Staphylococcus epidermidis VCU126: Cholesterol metabolism
Organism: Staphylococcus epidermidis VCU126
4 reactions and 4 genes.

reaction | equation | compartment | EC | gene rule | PMID
DMATT: Dimethylallyltranstransferase | Dimethylallyl diphosphate + Isopentenyl diphosphate => Geranyl diphosphate + Diphosphate | cytosol | 2.5.1.1 | unknown genes and SEVCU126_RS00815 | -
GRTT: Geranyltranstransferase | Geranyl diphosphate + Isopentenyl diphosphate => Farnesyl diphosphate + Diphosphate | cytosol | 2.5.1.10 | (SEVCU126_RS00815 and unknown genes or SEVCU126_RS00815 | -
FRTT: Farnesyltranstransferase | Farnesyl diphosphate + Isopentenyl diphosphate => 2-trans,6-trans,10-trans-geranylgeranyl diphosphate(3-) + Diphosphate | cytosol | 2.5.1.29 | SEVCU126_RS01020 or SEVCU126_RS01010 | -
FT: Farnesyltranstransferase (Trans, Trans, Cis-Geranylgeranyl Diphosphate-Generating) | Farnesyl diphosphate + Isopentenyl diphosphate => Diphosphate + trans,trans,cis-Geranylgeranyl diphosphate | cytosol | 2.5.1.- | SEVCU126_RS05870 | -